One subsystem of Pseudomonas_aeruginosa_W45909_SEED_model (liaochen1988/Source_code_for_Pseudomonas_Metabolomics_Paper), a genome-scale metabolic model of Pseudomonas aeruginosa: 3 reactions and 4 genes.
The model file names no subsystems; reactions are grouped by the subsystem or pathway that their identifiers have in BiGG, VMH, KEGG or MetaCyc, so a group may be only a fragment of its pathway.

- NAD + (R)-3-Hydroxybutanoate <-> NADH + H+ + Acetoacetate in the cytosol_0. 3 Hydroxybutanoate NAD oxidoreductase (EC 1.1.1.30), encoded by fig|287.6636.peg.3329.
- Succinyl-CoA + Acetoacetate <-> Succinate + Acetoacetyl-CoA in the cytosol_0. succinyl CoA acetoacetate CoA transferase (EC 2.8.3.5), encoded by fig|287.6636.peg.3332 or fig|287.6636.peg.3333.
- HMG-CoA <-> Acetyl-CoA + Acetoacetate in the cytosol_0. S 3 hydroxy 3 methylglutaryl CoA acetoacetate lyase acetyl CoA forming (EC 4.1.3.4), encoded by fig|287.6636.peg.3321.

Genes: fig|287.6636.peg.3332, fig|287.6636.peg.3333, fig|287.6636.peg.3329, fig|287.6636.peg.3321

Subsystem: Synthesis and degradation of ketone bodies